A KEGG organism pathway
Organism: Alloyangia pacifica (Prokaryotes > Bacteria > Alphaproteobacteria > Alloyangia)
The steps and any description are KEGG's general ones. This genome's genes are matched to them by orthology.
Only part of this genome's gene assignments is listed here. (part 1 of 3)

## Reaction sequence 1
1. Pyruvate <=> (S)-2-Acetolactate. (S)-2-Acetolactate + CO2 <=> 2 Pyruvate (R00226, EC 2.2.1.6). Catalysed by acetolactate synthase I/II/III large subunit: CEW88_06135, CEW88_06745, CEW88_06795, CEW88_15005; acetolactate synthase I/III small subunit: CEW88_06740.
2. (S)-2-Acetolactate <=> 3-Hydroxy-3-methyl-2-oxobutanoic acid (R05071, EC 1.1.1.86). Catalysed by ketol-acid reductoisomerase: CEW88_17500.
3. 3-Hydroxy-3-methyl-2-oxobutanoic acid <=> (R)-2,3-Dihydroxy-3-methylbutanoate. (R)-2,3-Dihydroxy-3-methylbutanoate + NADP+ <=> 3-Hydroxy-3-methyl-2-oxobutanoic acid + NADPH + H+ (R04440, EC 1.1.1.86). Catalysed by ketol-acid reductoisomerase: CEW88_17500.
Alternative to steps 2-3: (S)-2-Acetolactate => (R)-2,3-Dihydroxy-3-methylbutanoate. (R)-2,3-Dihydroxy-3-methylbutanoate + NADP+ <=> (S)-2-Acetolactate + NADPH + H+ (R04439, EC 1.1.1.86). Catalysed by ketol-acid reductoisomerase: CEW88_17500.
4. (R)-2,3-Dihydroxy-3-methylbutanoate <=> 3-Methyl-2-oxobutanoic acid. (R)-2,3-Dihydroxy-3-methylbutanoate <=> 3-Methyl-2-oxobutanoic acid + H2O (R04441, EC 4.2.1.9). Catalysed by dihydroxy-acid dehydratase: CEW88_13345.
5. 3-Methyl-2-oxobutanoic acid <=> L-Valine. L-Valine + 2-Oxoglutarate <=> 3-Methyl-2-oxobutanoic acid + L-Glutamate (R01214, EC 2.6.1.42). Catalysed by branched-chain amino acid aminotransferase: CEW88_11370, CEW88_16740.
6. New starting compound: 2-Oxobutanoate <=> (S)-2-Aceto-2-hydroxybutanoate. Pyruvate + 2-Oxobutanoate <=> (S)-2-Aceto-2-hydroxybutanoate + CO2 (R08648, EC 2.2.1.6). Catalysed by acetolactate synthase I/II/III large subunit: CEW88_06135, CEW88_06745, CEW88_06795, CEW88_15005; acetolactate synthase I/III small subunit: CEW88_06740.
7. (S)-2-Aceto-2-hydroxybutanoate <=> (R)-3-Hydroxy-3-methyl-2-oxopentanoate (R05069, EC 1.1.1.86). Catalysed by ketol-acid reductoisomerase: CEW88_17500.
8. (R)-3-Hydroxy-3-methyl-2-oxopentanoate <=> (R)-2,3-Dihydroxy-3-methylpentanoate. (R)-2,3-Dihydroxy-3-methylpentanoate + NADP+ <=> (R)-3-Hydroxy-3-methyl-2-oxopentanoate + NADPH + H+ (R05068, EC 1.1.1.86). Catalysed by ketol-acid reductoisomerase: CEW88_17500.
9. (R)-2,3-Dihydroxy-3-methylpentanoate <=> (S)-3-Methyl-2-oxopentanoic acid. (R)-2,3-Dihydroxy-3-methylpentanoate <=> (S)-3-Methyl-2-oxopentanoic acid + H2O (R05070, EC 4.2.1.9). Catalysed by dihydroxy-acid dehydratase: CEW88_13345.
10. (S)-3-Methyl-2-oxopentanoic acid <=> L-Isoleucine. L-Isoleucine + 2-Oxoglutarate <=> (S)-3-Methyl-2-oxopentanoic acid + L-Glutamate (R02199, EC 2.6.1.42). Catalysed by branched-chain amino acid aminotransferase: CEW88_11370, CEW88_16740.

## Reaction sequence 2
1. D-Glyceraldehyde 3-phosphate + Pyruvate <=> 1-Deoxy-D-xylulose 5-phosphate. Pyruvate + D-Glyceraldehyde 3-phosphate <=> 1-Deoxy-D-xylulose 5-phosphate + CO2 (R05636, EC 2.2.1.7). Catalysed by 1-deoxy-D-xylulose-5-phosphate synthase: dxs (CEW88_11340).
2. 1-Deoxy-D-xylulose 5-phosphate <=> 2-C-Methyl-D-erythritol 4-phosphate. 2-C-Methyl-D-erythritol 4-phosphate + NADP+ <=> 1-Deoxy-D-xylulose 5-phosphate + NADPH + H+ (R05688, EC 1.1.1.267). Catalysed by 1-deoxy-D-xylulose-5-phosphate reductoisomerase: CEW88_07285.
3. 2-C-Methyl-D-erythritol 4-phosphate <=> 4-(Cytidine 5'-diphospho)-2-C-methyl-D-erythritol. 2-C-Methyl-D-erythritol 4-phosphate + CTP <=> 4-(Cytidine 5'-diphospho)-2-C-methyl-D-erythritol + Diphosphate (R05633, EC 2.7.7.60). Catalysed by 2-C-methyl-D-erythritol 4-phosphate cytidylyltransferase / 2-C-methyl-D-erythritol 2,4-cyclodiphosphate synthase: CEW88_08200.
4. 4-(Cytidine 5'-diphospho)-2-C-methyl-D-erythritol <=> 2-Phospho-4-(cytidine 5'-diphospho)-2-C-methyl-D-erythritol. 4-(Cytidine 5'-diphospho)-2-C-methyl-D-erythritol + ATP <=> 2-Phospho-4-(cytidine 5'-diphospho)-2-C-methyl-D-erythritol + ADP (R05634, EC 2.7.1.148). Catalysed by 4-diphosphocytidyl-2-C-methyl-D-erythritol kinase: CEW88_02640.
5. 2-Phospho-4-(cytidine 5'-diphospho)-2-C-methyl-D-erythritol <=> 2-C-Methyl-D-erythritol 2,4-cyclodiphosphate. 2-Phospho-4-(cytidine 5'-diphospho)-2-C-methyl-D-erythritol <=> 2-C-Methyl-D-erythritol 2,4-cyclodiphosphate + CMP (R05637, EC 4.6.1.12). Catalysed by 2-C-methyl-D-erythritol 4-phosphate cytidylyltransferase / 2-C-methyl-D-erythritol 2,4-cyclodiphosphate synthase: CEW88_08200.
6. 2-C-Methyl-D-erythritol 2,4-cyclodiphosphate <=> 1-Hydroxy-2-methyl-2-butenyl 4-diphosphate. 2-C-Methyl-D-erythritol 2,4-cyclodiphosphate + 2 Reduced ferredoxin <=> 1-Hydroxy-2-methyl-2-butenyl 4-diphosphate + H2O + 2 Oxidized ferredoxin (R08689, EC 1.17.7.1). Catalysed by (E)-4-hydroxy-3-methylbut-2-enyl-diphosphate synthase: CEW88_17630. Alternatively: 1-Hydroxy-2-methyl-2-butenyl 4-diphosphate + H2O + Oxidized flavodoxin <=> 2-C-Methyl-D-erythritol 2,4-cyclodiphosphate + Reduced flavodoxin (R10859, EC 1.17.7.3). Catalysed by (E)-4-hydroxy-3-methylbut-2-enyl-diphosphate synthase: CEW88_17630.
7. 1-Hydroxy-2-methyl-2-butenyl 4-diphosphate <=> Isopentenyl diphosphate. 1-Hydroxy-2-methyl-2-butenyl 4-diphosphate + 2 Reduced ferredoxin + 2 H+ <=> Isopentenyl diphosphate + 2 Oxidized ferredoxin + H2O (R05884, EC 1.17.7.4). Catalysed by 4-hydroxy-3-methylbut-2-en-1-yl diphosphate reductase: CEW88_01605.
8. Isopentenyl diphosphate <=> Dimethylallyl diphosphate (R01123, EC 5.3.3.2). Catalysed by isopentenyl-diphosphate Delta-isomerase: CEW88_00655.

## Reaction sequence 3
1. Phosphoenolpyruvate + D-Erythrose 4-phosphate <=> 2-Dehydro-3-deoxy-D-arabino-heptonate 7-phosphate. Phosphoenolpyruvate + D-Erythrose 4-phosphate + H2O <=> 2-Dehydro-3-deoxy-D-arabino-heptonate 7-phosphate + Orthophosphate (R01826, EC 2.5.1.54). Catalysed by 3-deoxy-7-phosphoheptulonate synthase: CEW88_07510.
2. 2-Dehydro-3-deoxy-D-arabino-heptonate 7-phosphate <=> 3-Dehydroquinate. 2-Dehydro-3-deoxy-D-arabino-heptonate 7-phosphate <=> 3-Dehydroquinate + Orthophosphate (R03083, EC 4.2.3.4). Catalysed by 3-dehydroquinate synthase: CEW88_08370, CEW88_14825.
3. 3-Dehydroquinate <=> 3-Dehydroshikimate. 3-Dehydroquinate <=> 3-Dehydroshikimate + H2O (R03084, EC 4.2.1.10). Catalysed by 3-dehydroquinate dehydratase II: aroQ (CEW88_07390).
4. 3-Dehydroshikimate <=> Shikimate. Shikimate + NADP+ <=> 3-Dehydroshikimate + NADPH + H+ (R02413, EC 1.1.1.25). Catalysed by shikimate dehydrogenase: CEW88_00615.
5. Shikimate <=> Shikimate 3-phosphate. ATP + Shikimate <=> ADP + Shikimate 3-phosphate (R02412, EC 2.7.1.71). Catalysed by shikimate kinase: CEW88_08375.
6. Shikimate 3-phosphate <=> 5-O-(1-Carboxyvinyl)-3-phosphoshikimate. Phosphoenolpyruvate + Shikimate 3-phosphate <=> Orthophosphate + 5-O-(1-Carboxyvinyl)-3-phosphoshikimate (R03460, EC 2.5.1.19). Catalysed by 3-phosphoshikimate 1-carboxyvinyltransferase: aroA (CEW88_14635).
7. 5-O-(1-Carboxyvinyl)-3-phosphoshikimate <=> Chorismate. 5-O-(1-Carboxyvinyl)-3-phosphoshikimate <=> Chorismate + Orthophosphate (R01714, EC 4.2.3.5). Catalysed by chorismate synthase: CEW88_11690.

## Reaction sequence 4
1. 3-Methyl-2-oxobutanoic acid + Acetyl-CoA <=> alpha-Isopropylmalate. alpha-Isopropylmalate + CoA <=> Acetyl-CoA + 3-Methyl-2-oxobutanoic acid + H2O (R01213, EC 2.3.3.13). Catalysed by 2-isopropylmalate synthase: CEW88_00195, CEW88_09470.
2. alpha-Isopropylmalate <=> (2R,3S)-3-Isopropylmalate. alpha-Isopropylmalate <=> 2-Isopropylmaleate + H2O (R03968, EC 4.2.1.33). Catalysed by 3-isopropylmalate/(R)-2-methylmalate dehydratase large subunit: leuC (CEW88_00990); 3-isopropylmalate/(R)-2-methylmalate dehydratase small subunit: leuD (CEW88_00985). Then: (2R,3S)-3-Isopropylmalate <=> 2-Isopropylmaleate + H2O (R04001, EC 4.2.1.33). Catalysed by 3-isopropylmalate/(R)-2-methylmalate dehydratase large subunit: leuC; 3-isopropylmalate/(R)-2-methylmalate dehydratase small subunit: leuD.
3. (2R,3S)-3-Isopropylmalate => 4-Methyl-2-oxopentanoate. (2R,3S)-3-Isopropylmalate + NAD+ <=> (2S)-2-Isopropyl-3-oxosuccinate + NADH + H+ (R04426, EC 1.1.1.85). Catalysed by 3-isopropylmalate dehydrogenase: leuB (CEW88_00960). Then: 4-Methyl-2-oxopentanoate + CO2 <=> (2S)-2-Isopropyl-3-oxosuccinate (R01652). Non-enzymatic.

## Reaction sequence 5
1. D-Glucose 1-phosphate <=> dTDP-glucose. dTTP + D-Glucose 1-phosphate <=> Diphosphate + dTDP-glucose (R02328, EC 2.7.7.24). Catalysed by glucose-1-phosphate thymidylyltransferase: rfbA (CEW88_23665).
2. dTDP-glucose <=> dTDP-4-oxo-6-deoxy-D-glucose. dTDP-glucose <=> dTDP-4-oxo-6-deoxy-D-glucose + H2O (R06513, EC 4.2.1.46). Catalysed by dTDP-glucose 4,6-dehydratase: rfbB (CEW88_23675).
3. dTDP-4-oxo-6-deoxy-D-glucose <=> dTDP-4-dehydro-beta-L-rhamnose (R06514, EC 5.1.3.13). Catalysed by dTDP-4-dehydrorhamnose 3,5-epimerase: rfbC (CEW88_23440), rfbC (CEW88_23680).
4. dTDP-4-dehydro-beta-L-rhamnose <=> dTDP-L-rhamnose. dTDP-L-rhamnose + NADP+ <=> dTDP-4-dehydro-beta-L-rhamnose + NADPH + H+ (R02777, EC 1.1.1.133). Catalysed by dTDP-4-dehydrorhamnose reductase: rfbD (CEW88_00205).

## Reaction sequence 6
1. L-Serine <=> O-Acetyl-L-serine. L-Serine + Acetyl-CoA <=> O-Acetyl-L-serine + CoA (R00586, EC 2.3.1.30). Catalysed by serine O-acetyltransferase: cysE (CEW88_06490), CEW88_16050.
2. O-Acetyl-L-serine + Hydrogen sulfide <=> L-Cysteine. O-Acetyl-L-serine + Hydrogen sulfide <=> L-Cysteine + Acetate (R00897, EC 2.5.1.47). Catalysed by cysteine synthase: CEW88_06920, CEW88_17415, cysK (CEW88_17665).

## Reaction sequence 7 (genes listed for only part of it)
1. Dimethylallyl diphosphate + Isopentenyl diphosphate <=> Geranyl diphosphate. Dimethylallyl diphosphate + Isopentenyl diphosphate <=> Diphosphate + Geranyl diphosphate (R01658, EC 2.5.1.1). Catalysed by farnesyl diphosphate synthase: CEW88_11345.
2. Geranyl diphosphate + Isopentenyl diphosphate <=> trans,trans-Farnesyl diphosphate. Geranyl diphosphate + Isopentenyl diphosphate <=> Diphosphate + trans,trans-Farnesyl diphosphate (R02003, EC 2.5.1.10). Catalysed by farnesyl diphosphate synthase: CEW88_11345.
3. trans,trans-Farnesyl diphosphate + Isopentenyl diphosphate <=> Geranylgeranyl diphosphate. Reaction R02061.

## Reaction sequence 8 (genes listed for only part of it)
1. 5-Phospho-alpha-D-ribose 1-diphosphate <=> 1-(5-Phospho-D-ribosyl)-ATP. 1-(5-Phospho-D-ribosyl)-ATP + Diphosphate <=> ATP + 5-Phospho-alpha-D-ribose 1-diphosphate (R01071, EC 2.4.2.17). Catalysed by ATP phosphoribosyltransferase: CEW88_13220.
2. 1-(5-Phospho-D-ribosyl)-ATP <=> Phosphoribosyl-AMP. 1-(5-Phospho-D-ribosyl)-ATP + H2O <=> Phosphoribosyl-AMP + Diphosphate (R04035, EC 3.6.1.31). Catalysed by phosphoribosyl-ATP pyrophosphohydrolase: CEW88_03220.
3. Phosphoribosyl-AMP <=> 5-(5-Phospho-D-ribosylaminoformimino)-1-(5-phosphoribosyl)-imidazole-4-carboxamide. Phosphoribosyl-AMP + H2O <=> 5-(5-Phospho-D-ribosylaminoformimino)-1-(5-phosphoribosyl)-imidazole-4-carboxamide (R04037, EC 3.5.4.19). Catalysed by phosphoribosyl-AMP cyclohydrolase: CEW88_08250.
4. 5-(5-Phospho-D-ribosylaminoformimino)-1-(5-phosphoribosyl)-imidazole-4-carboxamide <=> N-(5'-Phospho-D-1'-ribulosylformimino)-5-amino-1-(5''-phospho-D-ribosyl)-4-imidazolecarboxamide (R04640, EC 5.3.1.16). Catalysed by phosphoribosylformimino-5-aminoimidazole carboxamide ribotide isomerase: hisA (CEW88_03265).
5. N-(5'-Phospho-D-1'-ribulosylformimino)-5-amino-1-(5''-phospho-D-ribosyl)-4-imidazolecarboxamide <=> D-erythro-1-(Imidazol-4-yl)glycerol 3-phosphate. N-(5'-Phospho-D-1'-ribulosylformimino)-5-amino-1-(5''-phospho-D-ribosyl)-4-imidazolecarboxamide + L-Glutamine <=> D-erythro-1-(Imidazol-4-yl)glycerol 3-phosphate + 1-(5'-Phosphoribosyl)-5-amino-4-imidazolecarboxamide + L-Glutamate (R04558, EC 4.3.2.10). Catalysed by imidazole glycerol-phosphate synthase subunit HisF: CEW88_03225; imidazole glycerol-phosphate synthase subunit HisH: hisH (CEW88_03270).
6. D-erythro-1-(Imidazol-4-yl)glycerol 3-phosphate <=> 3-(Imidazol-4-yl)-2-oxopropyl phosphate. D-erythro-1-(Imidazol-4-yl)glycerol 3-phosphate <=> 3-(Imidazol-4-yl)-2-oxopropyl phosphate + H2O (R03457, EC 4.2.1.19). Catalysed by imidazoleglycerol-phosphate dehydratase: CEW88_03275.
7. 3-(Imidazol-4-yl)-2-oxopropyl phosphate <=> L-Histidinol phosphate. L-Histidinol phosphate + 2-Oxoglutarate <=> 3-(Imidazol-4-yl)-2-oxopropyl phosphate + L-Glutamate (R03243, EC 2.6.1.9). Catalysed by histidinol-phosphate aminotransferase: CEW88_01135, CEW88_09905.
8. L-Histidinol phosphate <=> L-Histidinol. Reaction R03013.
9. L-Histidinol <=> L-Histidinal. L-Histidinol + NAD+ <=> L-Histidinal + NADH + H+ (R03012, EC 1.1.1.23). Catalysed by histidinol dehydrogenase: hisD (CEW88_10225).
10. L-Histidinal <=> L-Histidine. L-Histidinal + H2O + NAD+ <=> L-Histidine + NADH + H+ (R01163, EC 1.1.1.23). Catalysed by histidinol dehydrogenase: hisD.

## Reaction sequence 9 (genes listed for only part of it)
1. D-Ribulose 1,5-bisphosphate <=> 2-Phosphoglycolate + 3-Phospho-D-glycerate. Reaction R03140.
2. 2-Phosphoglycolate <=> Glycolate. 2-Phosphoglycolate + H2O <=> Glycolate + Orthophosphate (R01334, EC 3.1.3.18). Catalysed by phosphoglycolate phosphatase: CEW88_04435, CEW88_09300, gph (CEW88_10755), CEW88_12285.
3. Glycolate + Oxygen <=> Glyoxylate + Hydrogen peroxide (R00475, EC 1.1.3.15). Catalysed by glycolate dehydrogenase FAD-linked subunit: CEW88_00005; glycolate dehydrogenase FAD-binding subunit: CEW88_00010; glycolate dehydrogenase iron-sulfur subunit: CEW88_00015.
4. Hydrogen peroxide <=> Oxygen. 2 Hydrogen peroxide <=> Oxygen + 2 H2O (R00009, EC 1.11.1.6). Catalysed by catalase: CEW88_03800, CEW88_08740.
5. From the product of step 3: Glyoxylate + L-Glutamate <=> 2-Oxoglutarate + Glycine. Glycine + 2-Oxoglutarate <=> Glyoxylate + L-Glutamate (R00372, EC 2.6.1.44). Catalysed by alanine-glyoxylate transaminase / serine-glyoxylate transaminase / serine-pyruvate transaminase: CEW88_09915, CEW88_19990.
Alternative to step 5: Glyoxylate => Glycine. L-Alanine + Glyoxylate <=> Pyruvate + Glycine (R00369, EC 2.6.1.44). Catalysed by alanine-glyoxylate transaminase / serine-glyoxylate transaminase / serine-pyruvate transaminase: CEW88_09915, CEW88_19990.
6. Glycine <=> L-Serine. 5,10-Methylenetetrahydrofolate + Glycine + H2O <=> Tetrahydrofolate + L-Serine (R00945, EC 2.1.2.1). Catalysed by glycine hydroxymethyltransferase: glyA (CEW88_13970), glyA (CEW88_15940).
7. L-Serine + Glyoxylate <=> Hydroxypyruvate + Glycine (R00588, EC 2.6.1.45). Catalysed by alanine-glyoxylate transaminase / serine-glyoxylate transaminase / serine-pyruvate transaminase: CEW88_09915, CEW88_19990.
8. Hydroxypyruvate <=> D-Glycerate. D-Glycerate + NAD+ <=> Hydroxypyruvate + NADH + H+ (R01388, EC 1.1.1.26, 1.1.1.81). Catalysed by glyoxylate reductase: CEW88_00210; glyoxylate/hydroxypyruvate reductase: CEW88_10635, CEW88_18480, CEW88_19260, CEW88_20135. Alternatively: D-Glycerate + NADP+ <=> Hydroxypyruvate + NADPH + H+ (R01392, EC 1.1.1.79, 1.1.1.81). Catalysed by glyoxylate/hydroxypyruvate reductase: CEW88_10635, CEW88_18480, CEW88_19260, CEW88_20135.
9. D-Glycerate <=> 3-Phospho-D-glycerate. Reaction R01514.
10. From the product of step 7: Glycine <=> Ammonia. Glycine + Tetrahydrofolate + NAD+ <=> 5,10-Methylenetetrahydrofolate + Ammonia + CO2 + NADH + H+ (R01221, EC 1.4.1.27). Catalysed by glycine cleavage system P protein (glycine dehydrogenase): gcvP (CEW88_01225); dihydrolipoyl dehydrogenase: lpdA (CEW88_09385), lpdA (CEW88_11230); glycine cleavage system T protein (aminomethyltransferase): gcvT (CEW88_01235); glycine cleavage system H protein: gcvH (CEW88_01230).

## Reaction sequence 10 (genes listed for only part of it)
1. GTP <=> 2,5-Diamino-6-(5-phospho-D-ribosylamino)pyrimidin-4(3H)-one. GTP + 4 H2O <=> Formate + 2,5-Diamino-6-(5-phospho-D-ribosylamino)pyrimidin-4(3H)-one + 2 Orthophosphate (R00425, EC 3.5.4.25). Catalysed by GTP cyclohydrolase II: ribA (CEW88_11410); 3,4-dihydroxy 2-butanone 4-phosphate synthase / GTP cyclohydrolase II: ribB (CEW88_03375).
2. 2,5-Diamino-6-(5-phospho-D-ribosylamino)pyrimidin-4(3H)-one <=> 5-Amino-6-(5'-phosphoribosylamino)uracil. 2,5-Diamino-6-(5-phospho-D-ribosylamino)pyrimidin-4(3H)-one + H2O <=> 5-Amino-6-(5'-phosphoribosylamino)uracil + Ammonia (R03459, EC 3.5.4.26). Catalysed by diaminohydroxyphosphoribosylaminopyrimidine deaminase / 5-amino-6-(5-phosphoribosylamino)uracil reductase: ribD (CEW88_10435).
3. 5-Amino-6-(5'-phosphoribosylamino)uracil <=> 5-Amino-6-(5'-phospho-D-ribitylamino)uracil. 5-Amino-6-(5'-phospho-D-ribitylamino)uracil + NADP+ <=> 5-Amino-6-(5'-phosphoribosylamino)uracil + NADPH + H+ (R03458, EC 1.1.1.193). Catalysed by diaminohydroxyphosphoribosylaminopyrimidine deaminase / 5-amino-6-(5-phosphoribosylamino)uracil reductase: ribD.
4. 5-Amino-6-(5'-phospho-D-ribitylamino)uracil <=> 5-Amino-6-(1-D-ribitylamino)uracil. Reaction R07280.
5. New starting compound: D-Ribulose 5-phosphate <=> L-3,4-Dihydroxybutan-2-one 4-phosphate. D-Ribulose 5-phosphate <=> L-3,4-Dihydroxybutan-2-one 4-phosphate + Formate (R07281, EC 4.1.99.12). Catalysed by 3,4-dihydroxy 2-butanone 4-phosphate synthase / GTP cyclohydrolase II: ribB.
6. 5-Amino-6-(1-D-ribitylamino)uracil + L-3,4-Dihydroxybutan-2-one 4-phosphate <=> 6,7-Dimethyl-8-(D-ribityl)lumazine. 5-Amino-6-(1-D-ribitylamino)uracil + L-3,4-Dihydroxybutan-2-one 4-phosphate <=> 6,7-Dimethyl-8-(D-ribityl)lumazine + 2 H2O + Orthophosphate (R04457, EC 2.5.1.78). Catalysed by 6,7-dimethyl-8-ribityllumazine synthase: CEW88_03380.
7. 6,7-Dimethyl-8-(D-ribityl)lumazine <=> Riboflavin. 2 6,7-Dimethyl-8-(D-ribityl)lumazine <=> Riboflavin + 5-Amino-6-(1-D-ribitylamino)uracil (R00066, EC 2.5.1.9). Catalysed by riboflavin synthase: CEW88_10100.
8. Riboflavin <=> FMN. ATP + Riboflavin <=> ADP + FMN (R00549, EC 2.7.1.26). Catalysed by riboflavin kinase / FMN adenylyltransferase: ribF (CEW88_12650).
9. FMN <=> FAD. ATP + FMN <=> Diphosphate + FAD (R00161, EC 2.7.7.2). Catalysed by riboflavin kinase / FMN adenylyltransferase: ribF.

## Reaction sequence 11 (genes listed for only part of it)
1. L-Glutamate <=> L-Glutamyl-tRNA(Glu). tRNA(Glu) + L-Glutamate + ATP <=> L-Glutamyl-tRNA(Glu) + Diphosphate + AMP (R05578, EC 6.1.1.17). Catalysed by glutamyl-tRNA synthetase: CEW88_01255, CEW88_07700.
2. L-Glutamyl-tRNA(Glu) <=> (S)-4-Amino-5-oxopentanoate. Reaction R04109.
3. (S)-4-Amino-5-oxopentanoate <=> 5-Aminolevulinate. Reaction R02272.
4. 5-Aminolevulinate <=> Porphobilinogen. 2 5-Aminolevulinate <=> Porphobilinogen + 2 H2O (R00036, EC 4.2.1.24). Catalysed by porphobilinogen synthase: CEW88_17865.
5. Porphobilinogen <=> Hydroxymethylbilane. 4 Porphobilinogen + H2O <=> Hydroxymethylbilane + 4 Ammonia (R00084, EC 2.5.1.61). Catalysed by hydroxymethylbilane synthase: CEW88_17545.
6. Hydroxymethylbilane <=> Uroporphyrinogen III. Hydroxymethylbilane <=> Uroporphyrinogen III + H2O (R03165, EC 4.2.1.75). Catalysed by uroporphyrinogen-III synthase: CEW88_00265.
7. Uroporphyrinogen III <=> Coproporphyrinogen III. Uroporphyrinogen III <=> Coproporphyrinogen III + 4 CO2 (R03197, EC 4.1.1.37). Catalysed by uroporphyrinogen decarboxylase: CEW88_17550.
8. Coproporphyrinogen III <=> Protoporphyrinogen IX. Coproporphyrinogen III + Oxygen <=> Protoporphyrinogen IX + 2 CO2 + 2 H2O (R03220, EC 1.3.3.3). Catalysed by coproporphyrinogen III oxidase: CEW88_11925. Alternatively: Coproporphyrinogen III + 2 S-Adenosyl-L-methionine <=> Protoporphyrinogen IX + 2 CO2 + 2 L-Methionine + 2 5'-Deoxyadenosine (R06895, EC 1.3.98.3). Catalysed by oxygen-independent coproporphyrinogen III oxidase: hemN (CEW88_10495).
9. Protoporphyrinogen IX => Protoporphyrin. Reaction R03222 or R09489 or R12605.
10. Protoporphyrin <=> Heme. Protoporphyrin + Fe2+ <=> Heme + 2 H+ (R00310, EC 4.98.1.1). Catalysed by protoporphyrin/coproporphyrin ferrochelatase: CEW88_00440.

## Reaction sequence 12 (genes listed for only part of it)
1. L-Aspartate <=> 4-Phospho-L-aspartate. ATP + L-Aspartate <=> ADP + 4-Phospho-L-aspartate (R00480, EC 2.7.2.4). Catalysed by aspartate kinase: CEW88_03340, CEW88_20780.
2. 4-Phospho-L-aspartate <=> L-Aspartate 4-semialdehyde. L-Aspartate 4-semialdehyde + Orthophosphate + NADP+ <=> 4-Phospho-L-aspartate + NADPH + H+ (R02291, EC 1.2.1.11). Catalysed by aspartate-semialdehyde dehydrogenase: CEW88_01750.
3. L-Aspartate 4-semialdehyde <=> (2S,4S)-4-Hydroxy-2,3,4,5-tetrahydrodipicolinate. L-Aspartate 4-semialdehyde + Pyruvate <=> (2S,4S)-4-Hydroxy-2,3,4,5-tetrahydrodipicolinate + H2O (R10147, EC 4.3.3.7). Catalysed by 4-hydroxy-tetrahydrodipicolinate synthase: CEW88_13850, CEW88_19295, CEW88_21440, CEW88_24205.
4. (2S,4S)-4-Hydroxy-2,3,4,5-tetrahydrodipicolinate <=> 2,3,4,5-Tetrahydrodipicolinate. 2,3,4,5-Tetrahydrodipicolinate + NAD+ + H2O <=> (2S,4S)-4-Hydroxy-2,3,4,5-tetrahydrodipicolinate + NADH + H+ (R04198, EC 1.17.1.8). Catalysed by 4-hydroxy-tetrahydrodipicolinate reductase: CEW88_13910. Alternatively: 2,3,4,5-Tetrahydrodipicolinate + NADP+ + H2O <=> (2S,4S)-4-Hydroxy-2,3,4,5-tetrahydrodipicolinate + NADPH + H+ (R04199, EC 1.17.1.8). Catalysed by 4-hydroxy-tetrahydrodipicolinate reductase: CEW88_13910.
5. 2,3,4,5-Tetrahydrodipicolinate <=> LL-2,6-Diaminoheptanedioate. Reaction R07613.
6. LL-2,6-Diaminoheptanedioate <=> meso-2,6-Diaminoheptanedioate (R02735, EC 5.1.1.7). Catalysed by diaminopimelate epimerase: CEW88_02915.
7. meso-2,6-Diaminoheptanedioate <=> L-Lysine. meso-2,6-Diaminoheptanedioate <=> L-Lysine + CO2 (R00451, EC 4.1.1.20). Catalysed by diaminopimelate decarboxylase: lysA (CEW88_01095).

## Reaction sequence 13
1. Chorismate <=> Anthranilate. Chorismate + Ammonia <=> Anthranilate + Pyruvate + H2O (R00985, EC 4.1.3.27). Catalysed by anthranilate synthase component I: CEW88_07620. Alternatively: Chorismate + L-Glutamine <=> Anthranilate + Pyruvate + L-Glutamate (R00986, EC 4.1.3.27). Catalysed by anthranilate synthase component I: CEW88_07620.
2. Anthranilate <=> N-(5-Phospho-D-ribosyl)anthranilate. N-(5-Phospho-D-ribosyl)anthranilate + Diphosphate <=> Anthranilate + 5-Phospho-alpha-D-ribose 1-diphosphate (R01073, EC 2.4.2.18). Catalysed by anthranilate phosphoribosyltransferase: trpD (CEW88_07665).
3. N-(5-Phospho-D-ribosyl)anthranilate <=> 1-(2-Carboxyphenylamino)-1-deoxy-D-ribulose 5-phosphate (R03509, EC 5.3.1.24). Catalysed by phosphoribosylanthranilate isomerase: CEW88_10945.
4. 1-(2-Carboxyphenylamino)-1-deoxy-D-ribulose 5-phosphate <=> Indoleglycerol phosphate. 1-(2-Carboxyphenylamino)-1-deoxy-D-ribulose 5-phosphate <=> Indoleglycerol phosphate + CO2 + H2O (R03508, EC 4.1.1.48). Catalysed by indole-3-glycerol phosphate synthase: CEW88_07675.
5. Indoleglycerol phosphate <=> L-Tryptophan. L-Serine + Indoleglycerol phosphate <=> L-Tryptophan + D-Glyceraldehyde 3-phosphate + H2O (R02722, EC 4.2.1.20). Catalysed by tryptophan synthase alpha chain: CEW88_03610; tryptophan synthase beta chain: trpB (CEW88_15020).

## Reaction sequence 14 (genes listed for only part of it)
1. Acetyl-CoA + Oxaloacetate <=> Citrate. Citrate + CoA <=> Acetyl-CoA + H2O + Oxaloacetate (R00351, EC 2.3.3.1). Catalysed by citrate synthase: gltA (CEW88_07705), CEW88_07710.
2. Citrate <=> cis-Aconitate. Citrate <=> cis-Aconitate + H2O (R01325, EC 4.2.1.3). Catalysed by aconitate hydratase: acnA (CEW88_07905); aconitate hydratase 2 / 2-methylisocitrate dehydratase: CEW88_16675.
3. cis-Aconitate <=> Isocitrate. Isocitrate <=> cis-Aconitate + H2O (R01900, EC 4.2.1.3). Catalysed by aconitate hydratase: acnA; aconitate hydratase 2 / 2-methylisocitrate dehydratase: CEW88_16675.
4. Isocitrate <=> Glyoxylate. Reaction R00479.
5. Acetyl-CoA + Glyoxylate <=> (S)-Malate. (S)-Malate + CoA <=> Acetyl-CoA + H2O + Glyoxylate (R00472, EC 2.3.3.9). Catalysed by malate synthase: CEW88_08080.
6. (S)-Malate <=> Oxaloacetate. (S)-Malate + NAD+ <=> Oxaloacetate + NADH + H+ (R00342, EC 1.1.1.37). Catalysed by malate dehydrogenase: mdh (CEW88_11195).

## Reaction sequence 15 (genes listed for only part of it)
1. Chorismate <=> 4-Hydroxybenzoate. Reaction R01302.
2. 4-Hydroxybenzoate + all-trans-Polyprenyl diphosphate <=> 4-Hydroxy-3-polyprenylbenzoate. all-trans-Polyprenyl diphosphate + 4-Hydroxybenzoate <=> 4-Hydroxy-3-polyprenylbenzoate + Diphosphate (R05000, EC 2.5.1.39). Catalysed by 4-hydroxybenzoate polyprenyltransferase: CEW88_10885.
3. 4-Hydroxy-3-polyprenylbenzoate <=> 2-Polyprenylphenol. Reaction R04985.
4. 2-Polyprenylphenol <=> 2-Polyprenyl-6-hydroxyphenol. Reaction R08768.

This pathway is Biosynthesis of secondary metabolites - Alloyangia pacifica.
KEGG pathway ypac01110
Class: Pathway map
